A KEGG organism pathway
Organism: Ketogulonicigenium vulgare WSH-001 (Prokaryotes > Bacteria > Alphaproteobacteria > Ketogulonicigenium)
The steps and any description are KEGG's general ones. This genome's genes are matched to them by orthology.

## Reactions
- 4-Methylcatechol => 2-Hydroxy-5-methyl-cis,cis-muconic semialdehyde. 4-Methylcatechol + Oxygen <=> 2-Hydroxy-5-methyl-cis,cis-muconic semialdehyde (R05295, EC 1.13.11.2). Catalysed by catechol 2,3-dioxygenase: KVU_0411, KVU_1889.
- 2,3-Dihydroxytoluene => 2-Hydroxy-6-keto-2,4-heptadienoate. 2,3-Dihydroxytoluene + Oxygen <=> 2-Hydroxy-6-keto-2,4-heptadienoate (R04089, EC 1.13.11.2). Catalysed by catechol 2,3-dioxygenase: KVU_0411, KVU_1889.

Name of this pathway: Xylene degradation - Ketogulonicigenium vulgare WSH-001
KEGG pathway kvl00622
Class: Metabolism > Xenobiotics biodegradation and metabolism
